Ubiquinone and other terpenoid-quinone biosynthesis in Campylobacter jejuni subsp jejuni 04199
Subsystem of AGORA2 Campylobacter jejuni subsp jejuni 04199, a genome-scale metabolic model of Campylobacter jejuni subsp jejuni 04199, version 2.01. It holds 19 reactions and 8 genes.

- 2-Demethylmenaquinone 8 + S-Adenosyl-L-methionine <-> S-Adenosyl-L-homocysteine + H+ + Menaquinone 8 in the cytosol. S-adenosylmethione:2-demthylmenaquinone methyltransferase (menaquinone 8), encoded by 1111076.3.1278.peg.
- chorismate -> 3-[(1-Carboxyvinyl)oxy]benzoate + H2O in the cytosol. Chorismate dehydratase, encoded by 1111076.3.19.peg.
- 3-[(1-Carboxyvinyl)oxy]benzoate + S-Adenosyl-L-methionine + H2O -> 6-Amino-6-deoxyfutalosine + Bicarbonate + L-methionine in the cytosol. Aminodeoxyfutalosine synthase, encoded by 1111076.3.1362.peg.
- 6-Amino-6-deoxyfutalosine + H2O -> Futalosinate + Ammonium in the cytosol. Aminodeoxyfutalosine deaminase, encoded by 1111076.3.935.peg.
- Futalosinate + H2O -> Dehypoxanthine futalosinate + Hypoxanthine in the cytosol. Futalosine hydrolase, encoded by 1111076.3.935.peg.
- S-Adenosyl-L-methionine + Dehypoxanthine futalosinate -> Cyclic dehypoxanthine futalosine + 5-Deoxyadenosine + H+ + L-methionine in the cytosol. Dehypoxanthine futalosine:S-adenosyl-L-methionine oxidoreductase (cyclizing), encoded by 1111076.3.467.peg.
- Cyclic dehypoxanthine futalosine -> 1,4-dihydroxy-6-naphthoate + D-Glyceraldehyde in the cytosol. 1,4-dihydroxy-6-naphthoate synthase (predicted reaction), encoded by 1111076.3.628.peg.
- 1,4-dihydroxy-6-naphthoate + H+ + all-trans-Octaprenyl diphosphate -> 2-Demethylmenaquinol 8 + CO2 + Diphosphate in the cytosol. 1,4-dihydroxy-6-naphthoate octaprenyltransferase (predicted reaction), encoded by 1111076.3.382.peg or 1111076.3.838.peg.
- 2-Demethylmenaquinol 8 + S-Adenosyl-L-methionine -> S-Adenosyl-L-homocysteine + H+ + Menaquinol 8 in the cytosol. S-adenosylmethione:2-demthylmenaquinole methyltransferase (menaquinone 8) (EC 2.1.1.163), no gene assigned.
- 6-Amino-6-deoxyfutalosine + H2O -> Adenine + Dehypoxanthine futalosinate + H+ in the cytosol. Aminodeoxyfutalosine nucleosidase, encoded by 1111076.3.935.peg.
- chorismate -> 4-hydroxybenzoate + Pyruvate in the cytosol. Chorismate pyruvate lyase (EC 4.1.3.40), no gene assigned.
- 4-hydroxybenzoate + all-trans-Octaprenyl diphosphate -> 3-Octaprenyl-4-hydroxybenzoate + Diphosphate in the cytosol. Hydroxybenzoate octaprenyltransferase (EC 2.5.1.39), no gene assigned.
- 3-Octaprenyl-4-hydroxybenzoate + H+ -> 2-Octaprenylphenol + CO2 in the cytosol. Octaprenyl-hydroxybenzoate decarboxylase (EC 4.1.1.-), no gene assigned.
- 2-Octaprenylphenol + 2 ATP + 3 H2O + NAD+ -> 2-Octaprenyl-6-hydroxyphenol + 2 ADP + 3 H+ + NADH + 2 phosphate in the cytosol. 2-Octaprenylphenol hydroxylase (anaerobic), no gene assigned.
- 2-Octaprenyl-6-hydroxyphenol + S-Adenosyl-L-methionine -> 2-Octaprenyl-6-methoxyphenol + S-Adenosyl-L-homocysteine + H+ in the cytosol. 2-octaprenyl-6-hydroxyphenol methylase (EC 2.1.1.222, 2.1.1.64), no gene assigned.
- 2-Octaprenyl-6-methoxyphenol + 2 ATP + 3 H2O + NAD+ -> 2-Octaprenyl-6-methoxy-1,4-benzoquinol + 2 ADP + 3 H+ + NADH + 2 phosphate in the cytosol. 2-octaprenyl-6-methoxyphenol hydroxylase (anaerobic) (EC 1.14.13.-), no gene assigned.
- 2-Octaprenyl-6-methoxy-1,4-benzoquinol + S-Adenosyl-L-methionine -> 2-Octaprenyl-3-methyl-6-methoxy- 1,4-benzoquinol + S-Adenosyl-L-homocysteine + H+ in the cytosol. 2-Octaprenyl-6-methoxy-benzoquinol methylase (EC 2.1.1.201), no gene assigned.
- 2-Octaprenyl-3-methyl-6-methoxy- 1,4-benzoquinol + 2 ATP + 3 H2O + NAD+ -> 2-Octaprenyl-3-methyl-5-hydroxy-6-methoxy-1,4-benzoquinol + 2 ADP + 3 H+ + NADH + 2 phosphate in the cytosol. 2-Octaprenyl-3-methyl-6-methoxy-1,4-benzoquinol hydroxylase (anaerobic) (EC 1.14.13.-), no gene assigned.
- 2-Octaprenyl-3-methyl-5-hydroxy-6-methoxy-1,4-benzoquinol + S-Adenosyl-L-methionine -> S-Adenosyl-L-homocysteine + H+ + Ubiquinol-8 in the cytosol. 3-Dimethylubiquinonol 3-methyltransferase (EC 2.1.1.64), no gene assigned.